Organism: Mus musculus
Category: Metabolic

## Description
A triglyceride (TG, triacylglycerol, TAG, or triacylglyceride) is an ester derived from glycerol and three fatty acids. Triglycerides are the main constituents of body fat in humans and other animals, as well as vegetable fat. They are also present in the blood to enable the bidirectional transference of adipose fat and blood glucose from the liver, and are a major component of human skin oils (Wikipedia). De novo biosynthesis of triglycerides is also known as the phosphatidic acid pathway, and it is mainly associated with the liver and adipose tissue. All membrane-localized enzymes are coloured dark green in the image. First, dihydroxyacetone phosphate (or glycerone phosphate) from glycolysis is used by the cytosolic enzyme glycerol-3-phosphate dehydrogenase [NAD(+)] to synthesize sn-glycerol 3-phosphate. Second, the mitochondrial outer membrane enzyme glycerol-3-phosphate acyltransferase esterifies an acyl-group to the sn-1 position of sn-glycerol 3-phosphate to form 1-acyl-sn-glycerol 3-phosphate (lysophosphatidic acid or LPA). The next three steps are localized to the endoplasmic reticulum membrane. The enzyme 1-acyl-sn-glycerol-3-phosphate acyltransferase converts LPA into phosphatidic acid (1,2-diacyl-sn-glycerol 3-phosphate) by esterifying an acyl-group to the sn-2 position of the glycerol backbone. Next, magnesium-dependent phosphatidate phosphatase catalyzes the conversion of phosphatidic acid into diacylglycerol. Last, the enzyme diacylglycerol O-acyltransferase synthesizes triacylglycerol from diacylglycerol and a fatty acyl-CoA.

## Reactions and transport
1. NADH + Dihydroxyacetone phosphate + Hydrogen Ion => NAD + Glycerol 3-phosphate; catalysed by Glycerol-3-phosphate dehydrogenase [NAD(+)], cytoplasmic (Gpd1)
2. Glycerol 3-phosphate + cis-Vaccenoyl-CoA => Coenzyme A + LPA(18:1(11Z)/0:0); catalysed by Glycerol-3-phosphate acyltransferase 1, mitochondrial (Gpam)
3. Transport: LPA(18:1(11Z)/0:0) [Mitochondrial Outer Membrane] => LPA(18:1(11Z)/0:0) [Endoplasmic Reticulum Membrane]
4. alpha-Linolenoyl-CoA + LPA(18:1(11Z)/0:0) => Coenzyme A + PA(18:1(11Z)/18:3(9Z,12Z,15Z)); catalysed by 1-acyl-sn-glycerol-3-phosphate acyltransferase beta (Agpat2)
5. Water + PA(18:1(11Z)/18:3(9Z,12Z,15Z)) => DG(18:1(11Z)/18:3(9Z,12Z,15Z)/0:0) + Phosphate; catalysed by Phosphatidate phosphatase LPIN1 (Lpin1)
6. Osbondoyl-CoA + DG(18:1(11Z)/18:3(9Z,12Z,15Z)/0:0) => Coenzyme A + TG(18:1(11Z)/18:3(9Z,12Z,15Z)/22:5(4Z,7Z,10Z,13Z,16Z)); catalysed by Diacylglycerol O-acyltransferase 1 (Dgat1)

## Linked pathways
Glycolysis via Dihydroxyacetone phosphate

## Proteins
Diacylglycerol O-acyltransferase 1 (Dgat1, Q9Z2A7); Glycerol-3-phosphate acyltransferase 1, mitochondrial (Gpam, Q61586); Phosphatidate phosphatase LPIN1 (Lpin1, Q91ZP3); 1-acyl-sn-glycerol-3-phosphate acyltransferase beta (Agpat2, Q8K3K7); Glycerol-3-phosphate dehydrogenase [NAD(+)], cytoplasmic (Gpd1, P13707)

## Metabolites
Coenzyme A; DG(18:1(11Z)/18:3(9Z,12Z,15Z)/0:0); Dihydroxyacetone phosphate; Glycerol 3-phosphate; Hydrogen Ion; LPA(18:1(11Z)/0:0); NAD; NADH; Osbondoyl-CoA; PA(18:1(11Z)/18:3(9Z,12Z,15Z)); Phosphate; TG(18:1(11Z)/18:3(9Z,12Z,15Z)/22:5(4Z,7Z,10Z,13Z,16Z)); Water; alpha-Linolenoyl-CoA; cis-Vaccenoyl-CoA

Pathway: De Novo Triacylglycerol Biosynthesis TG(18:1(11Z)/18:3(9Z,12Z,15Z)/22:5(4Z,7Z,10Z,13Z,16Z)) (SMP0066197, PW067207)